One subsystem of Generated by homology with MetaCyc database (JunGeng/Microbiota-D3), a genome-scale metabolic model of an organism or community that the file does not name: 3 reactions and 6 genes.

- 2-phospho-D-glycerate <=> 3-phospho-D-glycerate in the system. 2,3-bisphosphoglycerate-independent phosphoglycerate mutase;2,3-bisphosphoglycerate-dependent phosphoglycerate mutase;cofactor-independent phosphoglycerate mutase (EC 5.4.2.12), encoded by WP_004606772.1 or WP_004608347.1 or WP_009249618.1. Rhea 15904; KEGG R01518.
- 2-phospho-D-glycerate <=> phosphoenolpyruvate + H2O in the system. enolase;phosphoglycerate enolase;phosphopyruvate hydratase (EC 4.2.1.11), encoded by WP_004605626.1. Rhea 10167; KEGG R00658.
- ADP + phosphoenolpyruvate + H+ => ATP + pyruvate in the system. pyruvate kinase (EC 2.7.1.40), encoded by WP_004606200.1 or WP_004607882.1. Rhea 18157; KEGG R00200.

Subsystem: photosynthetic 3-hydroxybutanoate biosynthesis (engineered)